One subsystem of Path2Models BMID000000142659, a genome-scale metabolic model of Escherichia coli O83:H1 (strain NRG 857C / AIEC): 16 reactions and 28 genes.
The model assigns no subsystems; reactions are grouped by the KEGG pathway of their KEGG reaction, so a group may be only a fragment of its pathway. Arrows are two-way because the pipeline did not curate directions.

1. ATP:L-aspartate 4-phosphotransferase, EC 2.7.2.4
   ATP + L-aspartate(1-) <-> 4-phosphonato-L-aspartic acid(2-) + ADP  (intracellular)
   Genes: NRG857_00015 or NRG857_19670 or NRG857_20105 or MetaCyc_GI9V_2_MONOMER or MetaCyc_GI9V_4096_MONOMER

2. L-Aspartate-4-semialdehyde:NADP+ oxidoreductase (phosphorylating), EC 1.2.1.11
   H(+) + 4-phosphonato-L-aspartic acid(2-) + NADPH <-> L-aspartate 4-semialdehyde + NADP(+) + phosphate  (intracellular)
   Genes: NRG857_17035 or MetaCyc_GI9V_3454_MONOMER

3. L-Homoserine:NAD+ oxidoreductase, EC 1.1.1.3
   H(+) + NADH(2-) + L-aspartate 4-semialdehyde <-> L-homoserine zwitterion + NAD(+)  (intracellular)
   Genes: NRG857_00015 or NRG857_19670

4. L-homoserine:NADP+ oxidoreductase, EC 1.1.1.3
   H(+) + L-aspartate 4-semialdehyde + NADPH <-> L-homoserine zwitterion + NADP(+)  (intracellular)
   Genes: NRG857_00015 or NRG857_19670 or MetaCyc_GI9V_2_MONOMER

5. 2,3,4,5-Tetrahydrodipicolinate:NADP+ oxidoreductase, EC 1.3.1.26
   H(+) + NADPH + (S)-2,3-dihydrodipicolinate <-> (S)-2,3,4,5-tetrahydrodipicolinate(2-) + NADP(+)  (intracellular)
   Genes: NRG857_00155 or MetaCyc_GI9V_30_MONOMER

6. 2,3,4,5-Tetrahydrodipicolinate:NAD+ oxidoreductase, EC 1.3.1.26
   H(+) + NADH(2-) + (S)-2,3-dihydrodipicolinate <-> (S)-2,3,4,5-tetrahydrodipicolinate(2-) + NAD(+)  (intracellular)
   Genes: NRG857_00155

7. Succinyl-CoA:2,3,4,5-tetrahydropyridine-2,6-dicarboxylate N-succinyltransferase, EC 2.3.1.117
   H2O + (S)-2,3,4,5-tetrahydrodipicolinate(2-) + succinyl-CoA(5-) <-> CoA + L-2-succinylamino-6-oxoheptanedioate(3-)  (intracellular)
   Genes: NRG857_00850

8. N-Succinyl-L-2,6-diaminoheptanedioate:2-oxoglutarate amino-transferase, EC 2.6.1.17
   L-2-succinylamino-6-oxoheptanedioate(3-) + L-glutamate <-> N-(3-carboxylatopropionyl)-LL-2,6-diaminopimelate(2-) + 2-oxoglutarate  (intracellular)
   Genes: NRG857_16655 or MetaCyc_GI9V_3378_MONOMER

9. N-Succinyl-LL-2,6-diaminoheptanedioate amidohydrolase, EC 3.5.1.18
   succinate(2-) + (2S,6S)-2,6-diaminopimelic acid dizwitterion <-> N-(3-carboxylatopropionyl)-LL-2,6-diaminopimelate(2-) + H2O  (intracellular)
   Genes: NRG857_12335 or MetaCyc_GI9V_2498_MONOMER

10. R04336, EC 3.5.99.-
   H(+) + H2O + (S)-2,3,4,5-tetrahydrodipicolinate(2-) <-> (S)-2-amino-6-oxopimelate  (intracellular)

11. L-aspartate-4-semialdehyde hydro-lyase [adding pyruvate and cyclizing; (2S,4S)-4-hydroxy-2,3,4,5-tetrahydrodipicolinate-forming], EC 4.3.3.-, 4.3.3.7
   pyruvate + L-aspartate 4-semialdehyde <-> H(+) + H2O + (4S)-4-hydroxy-2,3,4,5-tetrahydro-(2S)-dipicolinate  (intracellular)
   Genes: NRG857_03045 or NRG857_12370 or MetaCyc_GI9V_625_MONOMER or MetaCyc_GI9V_2505_MONOMER

12. UDP-N-acetylmuramoyl-L-alanyl-D-glutamyl-meso-2,6-diaminoheptanedioate:D-alanyl-D-alanine ligase(ADP-forming), EC 6.3.2.10, 6.3.2.15
   H(+) + UDP-N-acetylmuramoyl-L-alanyl-D-glutamyl-6-carboxy-L-lysyl-D-alanyl-D-alanine + ADP + phosphate <-> UDP-N-acetylmuramoyl-L-alanyl-D-gamma-glutamyl-meso-2,6-diaminoheptanedioate(4-) + ATP + D-alanyl-D-alanine  (intracellular)
   Genes: NRG857_00440 or MetaCyc_GI9V_87_MONOMER

13. UDP-N-acetylmuramoyl-L-alanyl-D-glutamate:(L)-meso-2,6-diaminoheptanedioate gamma-ligase (ADP-forming), EC 6.3.2.13
   H(+) + UDP-N-acetylmuramoyl-L-alanyl-D-gamma-glutamyl-meso-2,6-diaminoheptanedioate(4-) + ADP + phosphate <-> ATP + meso-2,6-diaminopimelic acid dizwitterion + UDP-N-acetylmuramoyl-L-alanyl-D-glutamate(4-)  (intracellular)
   Genes: NRG857_00435 or MetaCyc_GI9V_86_MONOMER

14. LL-2,6-Diaminoheptanedioate 2-epimerase, EC 5.1.1.7
   (2S,6S)-2,6-diaminopimelic acid dizwitterion <-> meso-2,6-diaminopimelic acid dizwitterion  (intracellular)
   Genes: NRG857_18905 or MetaCyc_GI9V_3839_MONOMER

15. meso-2,6-diaminoheptanedioate carboxy-lyase (L-lysine-forming), EC 4.1.1.20
   H(+) + meso-2,6-diaminopimelic acid dizwitterion <-> CO(2) + L-lysinium(1+)  (intracellular)
   Genes: NRG857_14020 or MetaCyc_GI9V_2842_MONOMER

16. 2-Hydroxybutane-1,2,4-tricarboxylate hydro-lyase, EC 4.2.1.114, 4.2.1.36, 4.2.1.79
   H2O + but-1-ene-1,2,4-tricarboxylate <-> (2R)-homocitrate  (intracellular)
   Genes: NRG857_03425 or NRG857_06560

Subsystem: Lysine biosynthesis